A KEGG organism pathway
Organism: Haloarcula marismortui ATCC 43049 (Prokaryotes > Archaea > Methanobacteriota > Haloarcula)
Derived from the reference map by orthology, which does not show that the pathway is active here.

[Reaction sequence 1]
1. L-Glutamate => LysW-L-glutamate. L-Glutamate + alpha-Aminoadipate carrier protein LysW + ATP <=> LysW-L-glutamate + ADP + Orthophosphate (R10929, EC 6.3.2.60). Catalysed by glutamate---[amino group carrier protein] ligase: rimK (rrnAC2679).
2. LysW-L-glutamate => LysW-L-glutamyl 5-phosphate. LysW-L-glutamate + ATP <=> LysW-L-glutamyl 5-phosphate + ADP (R10930, EC 2.7.2.19). Catalysed by [amino group carrier protein]-L-2-aminoadipate/L-glutamate 6-kinase: argB2 (rrnAC2676).
3. LysW-L-glutamyl 5-phosphate => LysW-L-glutamate 5-semialdehyde. LysW-L-glutamyl 5-phosphate + NADPH + H+ <=> LysW-L-glutamate 5-semialdehyde + NADP+ + Orthophosphate (R10931, EC 1.2.1.106). Catalysed by [amino group carrier protein]-6-phospho-L-2-aminoadipate/5-phospho-L-glutamate reductase: argC (rrnAC2678).
4. LysW-L-glutamate 5-semialdehyde => LysW-L-ornithine. LysW-L-glutamate 5-semialdehyde + L-Glutamate <=> LysW-L-ornithine + 2-Oxoglutarate (R10932, EC 2.6.1.-). Catalysed by [amino-group carrier protein]-gamma-(L-lysyl/L-ornithyl)-L-glutamate aminotransferase: argD (rrnAC2675).
5. LysW-L-ornithine => L-Ornithine. LysW-L-ornithine + H2O <=> L-Ornithine + alpha-Aminoadipate carrier protein LysW (R10933, EC 3.5.1.132). Catalysed by [amino group carrier protein]-lysine/ornithine hydrolase: gltCP (rrnAC2674).

[Reaction sequence 2]
1. Carbamoyl phosphate + L-Ornithine => L-Citrulline. Carbamoyl phosphate + L-Ornithine <=> Orthophosphate + L-Citrulline (R01398, EC 2.1.3.3). Catalysed by ornithine carbamoyltransferase: arcB (rrnAC2672).
2. L-Citrulline + L-Aspartate => N-(L-Arginino)succinate. ATP + L-Citrulline + L-Aspartate <=> AMP + Diphosphate + N-(L-Arginino)succinate (R01954, EC 6.3.4.5). Catalysed by argininosuccinate synthase: argG (rrnAC2683).
3. N-(L-Arginino)succinate => L-Arginine + Fumarate. N-(L-Arginino)succinate <=> Fumarate + L-Arginine (R01086, EC 4.3.2.1). Catalysed by argininosuccinate lyase: argH (rrnAC2681).

[Reaction sequence 3 (genes listed for only part of it)]
1. Ammonia => L-Glutamine. ATP + L-Glutamate + Ammonia <=> ADP + Orthophosphate + L-Glutamine (R00253, EC 6.3.1.2). Catalysed by glutamine synthetase: glnA (rrnAC2780).
2. L-Glutamine => Carbamoyl phosphate. 2 ATP + L-Glutamine + HCO3- + H2O <=> 2 ADP + Orthophosphate + L-Glutamate + Carbamoyl phosphate (R00575, EC 6.3.5.5). Catalysed by carbamoyl-phosphate synthase large subunit: carB (rrnAC3360); carbamoyl-phosphate synthase small subunit: carA (rrnAC3363).
3. Carbamoyl phosphate => L-Citrulline. Reaction R01398 (arcB), as in step 1 of reaction sequence 2.
4. L-Citrulline => N-(L-Arginino)succinate. Reaction R01954 (argG), as in step 2 of reaction sequence 2.
5. N-(L-Arginino)succinate => L-Arginine. Reaction R01086 (argH), as in step 3 of reaction sequence 2.
6. L-Arginine => CO2 + Ammonia. Reaction R13308. No gene is listed for this step.

[Further reactions]
- N-Acetyl-L-citrulline => L-Citrulline. N-Acetyl-L-citrulline + H2O <=> Acetate + L-Citrulline (R09107, EC 3.5.1.16). Catalysed by acetylornithine deacetylase: argE (rrnAC2095).
- N-Acetylornithine => L-Ornithine. N-Acetylornithine + H2O <=> Acetate + L-Ornithine (R00669, EC 3.5.1.16). Catalysed by acetylornithine deacetylase: argE.
- L-Arginine => L-Ornithine + Urea. L-Arginine + H2O <=> L-Ornithine + Urea (R00551, EC 3.5.3.1). Catalysed by arginase: arg2 (rrnAC0383), arg1 (rrnAC0453).
- L-Glutamate <=> Ammonia. L-Glutamate + NAD+ + H2O <=> 2-Oxoglutarate + Ammonia + NADH + H+ (R00243, EC 1.4.1.3). Catalysed by glutamate dehydrogenase (NAD(P)+): gdhA1 (rrnAC0384), gudB (pNG7157), gdhA2 (rrnAC0775).
- L-Glutamate <=> Ammonia. L-Glutamate + NADP+ + H2O <=> 2-Oxoglutarate + Ammonia + NADPH + H+ (R00248, EC 1.4.1.3). Catalysed by glutamate dehydrogenase (NAD(P)+): gdhA1, gudB, gdhA2.
- L-Glutamine => Ammonia. L-Glutamine + H2O <=> L-Glutamate + Ammonia (R00256, EC 3.5.1.2, 6.3.5.5). Catalysed by carbamoyl-phosphate synthase large subunit: carB; carbamoyl-phosphate synthase small subunit: carA; phosphoribosylformylglycinamidine synthase subunit PurQ / glutaminase: purQ (rrnAC3268).
- Urea => Ammonia + HCO3-. Urea + 2 H2O <=> HCO3- + 2 Ammonia (R13420, EC 3.5.1.5). Catalysed by urease subunit alpha: ureC (pNG7124); urease subunit beta: ureB (pNG7123); urease subunit gamma: ureA (pNG7125).
- 2-Oxoglutarate => L-Glutamate. L-Aspartate + 2-Oxoglutarate <=> Oxaloacetate + L-Glutamate (R00355, EC 2.6.1.1). Catalysed by aspartate aminotransferase: aspC1 (rrnB0206), aspB2 (rrnAC3495), aspC3 (rrnAC1434).

[Other genes on the map]
- rrnAC2680: unknown [K05826]

Name of this pathway: Arginine biosynthesis - Haloarcula marismortui ATCC 43049
KEGG pathway hma00220
Class: Metabolism > Amino acid metabolism

[Modules complete in this genome]
- Ornithine biosynthesis, mediated by LysW, glutamate => ornithine (M00763)
- Arginine biosynthesis, ornithine => arginine (M00844)
